sco_target_model_sco (kaist-sbml/gem): Fructose and mannose metabolism
Organism: Streptomyces coelicolor A3(2)
8 reactions and 15 genes.

reaction | equation | compartment | EC | gene rule | PMID
R00878: alpha-D-Glucose aldose-ketose-isomerase | alpha-D-glucose ⇌ D-Fructose | cytoplasm | - | SCO3347 or SCO6575 or SCO3241 or SCO6571 or SCO6045 or SCO6580 or SCO3238 or SCO2754 or SCO2750 or SCO0577 or SCO6578 or SCO7491 | -
R03232: protein-N(pi)-phosphohistidine:D-fructose 1-phosphotransferase | Protein + D-Fructose 1-phosphate ⇌ D-Fructose + Protein | cytoplasm | - | SCO0137 | -
R04076: protein-N(pi)-phosphohistidine:L-sorbose 1-phosphotransferase | keto-L-sorbose + Protein ⇌ Protein + Sorbose | cytoplasm | - | SCO0137 | -
R02704: protein-N(pi)-phosphohistidine:mannitol 1-phosphotransferase | D-Mannitol + Protein ⇌ Protein + D-mannitol 1-phosphate | cytoplasm | - | SCO0137 | -
R02630: protein-N(pi)-phosphohistidine:D-mannose 6-phosphotransferase | Protein + D-Mannose ⇌ Protein + D-Mannose 6-phosphate | cytoplasm | - | SCO0137 | -
R05820: protein-N(pi)-phosphohistidine:D-sorbitol 6-phosphotransferase | D-glucitol + Protein ⇌ Protein + D-glucitol 6-phosphate | cytoplasm | - | SCO0137 | -
R01819: D-mannose-6-phosphate aldose-ketose-isomerase | beta-D-fructofuranose 6-phosphate(2-) ⇌ D-Mannose 6-phosphate | cytoplasm | - | SCO3026 | -
R03706: Poly(beta-D-1,4-mannuronide) lyase | (Alginate)n ⇌ Oligouronide | cytoplasm | - | SCO3497 | -